One subsystem of AGORA2 Streptococcus sanguinis ATCC 49296, a genome-scale metabolic model of Streptococcus sanguinis ATCC 49296, version 2.01: 5 reactions and 5 genes.

- N-Acetyl-D-galactosaminyl-1,4-beta-N-acetylneuraminyl-2,3-alpha-D- galactosyl-1,4-beta-D-glucosylceramide + H2O ⇌ N-acetylneuraminate + GA2 in the cytosol. N-Acetyl-D-galactosaminyl-(N-acetylneuraminyl)-D-galactosyl-D-glucosylceramide Hydrolase, encoded by HMPREF8578_RS05880.
- beta-D-Galactosyl-1,4-beta-D-glucosylceramide + N-acetylneuraminate ⇌ alpha-N-acetylneuraminosyl-(2->3)-beta-D-galactosyl-(1->4)-beta-D-glucosylceramide(1-) + H2O in the cytosol. (N-Acetylneuraminyl)-D-galactosyl-D-glucosylceramide hydrolase, encoded by HMPREF8578_RS05880.
- beta-D-Galactosyl-1,4-beta-D-glucosylceramide + H2O ⇌ D-Galactose + D-glucosyl-N-acylsphingosine in the cytosol. beta-D-Galactosyl-1,4-beta-D-glucosylceramide galactohydrolase, encoded by HMPREF8578_RS10860 or WP_000410699.1 or HMPREF8578_RS04305 or WP_000196610.1.
- beta-D-Galactosyl-1,4-beta-D-glucosylceramide + H2O ⇌ beta D-Galactose + D-glucosyl-N-acylsphingosine in the cytosol. beta-D-Galactosyl-1,4-beta-D-glucosylceramide galactohydrolase, encoded by WP_000196610.1 or HMPREF8578_RS10860 or WP_000410699.1 or HMPREF8578_RS04305.
- N-acetylneuraminosyl-D-galactosyl-N-acetyl-D-galactosaminyl-(N-acetylneuraminosyl)-D-galactosyl-D-glucosylceramide dianion + H2O → N-acetylneuraminate + ganglioside GM1 in the cytosol. Sialidase, Cytosol (Neu2), encoded by HMPREF8578_RS05880.

Subsystem: Sphingolipid metabolism